AGORA2 Fusobacterium nucleatum subsp nucleatum ATCC 25586: Pyrimidine catabolism
Organism: Fusobacterium nucleatum subsp nucleatum ATCC 25586
8 reactions and 8 genes.

1. Cytidine Deaminase, EC 3.5.4.5
   Cytidine + H2O + H+ => Ammonium + Uridine  (cytosol)
   Genes: g.191.peg.1101

2. dCMP deaminase irreversible
   dCMP + H2O + H+ => dUMP + Ammonium  (cytosol)
   Genes: g.191.peg.1082

3. Deoxycytidine Deaminase, EC 3.5.4.5
   Deoxycytidine + H2O + H+ => Deoxyuridine + Ammonium  (cytosol)
   Genes: g.191.peg.1101

4. NAD dependent dihydoorotic acid dehydrogenase
   (S)-dihydroorotate + NAD+ => H+ + NADH + Orotate  (cytosol)
   Genes: 190304.8.1000_10.peg or 190304.8.1001_11.peg

5. Dihydropyrimidinase (5, 6-Dihydrouracil), EC 3.5.2.2
   5,6-dihydrouracil + H2O => N-carbamoyl-beta-alaninate + H+  (cytosol)
   Genes: g.191.peg.1438

6. Dihydropyrimidinase (Dihydrothymine), EC 3.5.2.2
   5,6-dihydrothymine + H2O => 3-Ureidoisobutyrate + H+  (cytosol)
   Genes: g.191.peg.1438

7. DUTP Diphosphatase, EC 3.6.1.-, 3.6.1.23, 3.6.1.9
   dUTP + H2O => dUMP + H+ + Diphosphate  (cytosol)
   Genes: ((g.191.peg.193)) or ((g.191.peg.1058))

8. P1,P4-Bis(5-nucleosyl)-tetraphosphate nucleotidohydrolase, EC 3.6.1.17
   H2O + P1,P4-Bis(5-uridyl) tetraphosphate; UppppU <=> 2 H+ + UMP + UTP  (cytosol)
   Genes: g.191.peg.1080

Genes: g.191.peg.1101, g.191.peg.1082, 190304.8.1000_10.peg, 190304.8.1001_11.peg, g.191.peg.1438, g.191.peg.193, g.191.peg.1058, g.191.peg.1080